One subsystem of P1_C10 (Mvgnu/glyclact), a genome-scale metabolic model of an organism or community that the file does not name: 7 reactions and 14 genes.
The model file names no subsystems; reactions are grouped by the subsystem or pathway that their identifiers have in BiGG, VMH, KEGG or MetaCyc, so a group may be only a fragment of its pathway.

1. L Alaninylglutamate  LalaLglu  transport via ABC system  periplasm
   L-alanine-L-glutamate [periplasm] + ATP [cytosol] + H2O [cytosol] => L-alanine-L-glutamate [cytosol] + ADP [cytosol] + H+ [cytosol] + Phosphate [cytosol]
   Genes: (NLLLEJLF_00491 and NLLLEJLF_00493 and NLLLEJLF_00494) or (NLLLEJLF_00491 and NLLLEJLF_00493 and NLLLEJLF_00494 and NLLLEJLF_01705)

2. L Glycinilglycine  Gly Gly  transport via ABC system  periplasm
   ATP [cytosol] + Glycylglycine [periplasm] + H2O [cytosol] => ADP [cytosol] + Glycylglycine [cytosol] + H+ [cytosol] + Phosphate [cytosol]
   Genes: (NLLLEJLF_00491 and NLLLEJLF_00493 and NLLLEJLF_00494) or (NLLLEJLF_00491 and NLLLEJLF_00493 and NLLLEJLF_00494 and NLLLEJLF_01705)

3. L leucylleucine  leuleu  transport via ABC system  periplasm
   ATP [cytosol] + H2O [cytosol] + Leucylleucine [periplasm] => ADP [cytosol] + H+ [cytosol] + Leucylleucine [cytosol] + Phosphate [cytosol]
   Genes: (NLLLEJLF_00491 and NLLLEJLF_00493 and NLLLEJLF_00494) or (NLLLEJLF_00491 and NLLLEJLF_00493 and NLLLEJLF_00494 and NLLLEJLF_01705)

4. Phenylacetaldehyde transport via ABC system  periplasm
   ATP [cytosol] + H2O [cytosol] + Phenylacetaldehyde [periplasm] => ADP [cytosol] + H+ [cytosol] + Phenylacetaldehyde [cytosol] + Phosphate [cytosol]
   Genes: NLLLEJLF_01701

5. Phenyl ethylamine transport via ABC system  periplasm
   ATP [cytosol] + H2O [cytosol] + Phenethylamine [periplasm] => ADP [cytosol] + H+ [cytosol] + Phenethylamine [cytosol] + Phosphate [cytosol]
   Genes: NLLLEJLF_01701

6. Siroheme transport via ABC system  periplasm to cytosol
   ATP [cytosol] + H2O [cytosol] + Siroheme [periplasm] => ADP [cytosol] + H+ [cytosol] + Phosphate [cytosol] + Siroheme [cytosol]
   Genes: NLLLEJLF_01653 and NLLLEJLF_01658 and NLLLEJLF_04435

7. Urea transport via ABC system (periplasm)
   ATP [cytosol] + H2O [cytosol] + Urea [periplasm] => ADP [cytosol] + H+ [cytosol] + Phosphate [cytosol] + Urea [cytosol]
   Genes: NLLLEJLF_00955 or (NLLLEJLF_00690 and NLLLEJLF_00691 and NLLLEJLF_00692 and NLLLEJLF_00693 and NLLLEJLF_00694)

Subsystem: Transport, ABC system